glycine betaine degradation I in an organism or community that the file does not name
Subsystem of output_pathwaytools_sf301 (PaulineGHG/aucomana), a genome-scale metabolic model of an organism or community that the file does not name. It holds 4 reactions and 4 genes.

reaction | equation | compartment | EC | gene rule | PMID
GLYOHMETRANS-RXN: serine hydroxymethyltransferase | L-serine + a tetrahydrofolate ⇌ a 5,10-methylenetetrahydrofolate + glycine + H2O | cytosol | - | SF2598 | -
RXN-15125: putative L-serine deaminase | L-serine → H2O + 2-aminoprop-2-enoate | cytosol | - | (SF3152) or (SF1414) or (SF2811) | -
RXN-15124 | 2-aminoprop-2-enoate → 2-iminopropanoate | cytosol | - | - | -
RXN-15127 | 2-iminopropanoate + H2O → pyruvate + ammonium | cytosol | - | - | -